One subsystem of Pantoea.dispersa_6_model (LanCong07/maize), a genome-scale metabolic model of Pantoea dispersa: 6 reactions and 3 genes.
The model file names no subsystems; reactions are grouped by the subsystem or pathway that their identifiers have in BiGG, VMH, KEGG or MetaCyc, so a group may be only a fragment of its pathway.

1. Potassium ABC transporter (periplasm), EC 3.6.3.10, 3.6.3.12
   ATP [cytosol] + H2O [cytosol] + Potassium [periplasm] -> ADP [cytosol] + H+ [cytosol] + Potassium [cytosol] + Phosphate [cytosol]
   Genes: bin1_fa_11
   Rhea 16777, 16778; MetaNetX MNXR100657

2. Potassium transport in via proton symport (periplasm)
   H+ [periplasm] + Potassium [periplasm] -> H+ [cytosol] + Potassium [cytosol]
   Genes: bin1_fa_7
   Rhea 28490, 28491; MetaNetX MNXR100951

3. Magnesium (Mg+2) transport in/out via proton antiport (periplasm)
   2 H+ [periplasm] + Magnesium [cytosol] -> 2 H+ [cytosol] + Magnesium [periplasm]
   MetaNetX MNXR101508

4. Magnesium (Mg+2) ABC transporter (ubtake, periplasm), EC 3.6.3.2
   ATP [cytosol] + H2O [cytosol] + Magnesium [periplasm] -> ADP [cytosol] + H+ [cytosol] + Magnesium [cytosol] + Phosphate [cytosol]
   Genes: bin1_fa_18
   Rhea 10260, 10261; MetaNetX MNXR101505

5. Nickle (Ni+2) ABC transporter (periplasm), EC 3.6.3.24
   ATP [cytosol] + H2O [cytosol] + Nickel [cytosol] -> ADP [cytosol] + H+ [cytosol] + Nickel [periplasm] + Phosphate [cytosol]
   Rhea 15557, 15558; MetaNetX MNXR101955

6. Nickel transport via ABC system (uptake, periplasm), EC 3.6.3.24
   ATP [cytosol] + H2O [cytosol] + Nickel [periplasm] -> ADP [cytosol] + H+ [cytosol] + Nickel [cytosol] + Phosphate [cytosol]
   Genes: bin1_fa_18
   Rhea 15557, 15558; MetaNetX MNXR101959

Subsystem: Inorganic Ion Transport and Metabolism